Pathway: Styrene degradation - Porphyrobacter sp. HT-58-2
KEGG pathway phz00643
Organism: Porphyrobacter sp. HT-58-2 (Prokaryotes > Bacteria > Alphaproteobacteria > Porphyrobacter)
The steps and any description are KEGG's general ones. This genome's genes are matched to them by orthology.
Class: Metabolism > Xenobiotics biodegradation and metabolism

[Reactions]
* 4-Fumarylacetoacetate => Fumarate + Acetoacetate. Acetoacetate + Fumarate <=> 4-Fumarylacetoacetate + H2O (R01364, EC 3.7.1.2). Catalysed by fumarylacetoacetate (FAA) hydrolase: CHX26_13765.
* Acrylamide => Acrylic acid. Acrylic acid + Ammonia <=> Acrylamide + H2O (R05551, EC 3.5.1.4). Catalysed by amidase: CHX26_05425, CHX26_12515, CHX26_14985.
* 2-Phenylacetamide => Phenylacetic acid. 2-Phenylacetamide + H2O <=> Phenylacetic acid + Ammonia (R02540, EC 3.5.1.4). Catalysed by amidase: CHX26_05425, CHX26_12515, CHX26_14985.
* Phenylacetonitrile => Phenylacetic acid. Phenylacetonitrile + 2 H2O <=> Phenylacetic acid + Ammonia (R07855, EC 3.5.5.1). Catalysed by nitrilase: CHX26_12070.

[Other genes on the map]
* CHX26_05285: ketoacid CoA transferase [K28229; EC 4.1.-.-]
